One subsystem of Phycisphaera-mikurensis (paromita98/RECONSTRUCTION-OF-GENOME-SCALE-METABOLIC-MODEL), a genome-scale metabolic model of Phycisphaera mikurensis: 38 reactions and 3 genes.

1. ATP phosphohydrolase (protein-secreting), EC 7.1.2.2, 3.6.3.14
   H2O + ATP => H+ + ADP + Phosphate  (cytosol)
   Genes: NC_017080_1_216319_217866 or NC_017080_1_2299585_2300325

2. UDP phosphohydrolase, EC 3.6.1.6
   H2O + UDP => 2 H+ + Phosphate + UMP  (cytosol)

3. Uridine 5'-monophosphate phosphohydrolase, EC 3.1.3.5
   H2O + UMP => Phosphate + Uridine  (cytosol)

4. UTP phosphohydrolase, EC 3.6.1.15
   H2O + UTP => H+ + Phosphate + UDP  (cytosol)

5. Adenosine 5'-monophosphate phosphohydrolase, EC 3.1.3.5
   H2O + AMP => Phosphate + Adenosine  (cytosol)

6. GDP phosphohydrolase, EC 3.6.1.6
   H2O + GDP => 2 H+ + Phosphate + GMP  (cytosol)

7. Guanosine 5'-monophosphate phosphohydrolase, EC 3.1.3.5
   H2O + GMP => Phosphate + Guanosine  (cytosol)

8. GTP phosphohydrolase (vesicle-releasing), EC 3.6.1.15
   H2O + GTP => H+ + Phosphate + GDP  (cytosol)

9. Cytidine-5'-monophosphate phosphohydrolase, EC 3.1.3.5
   H2O + CMP => Phosphate + Cytidine  (cytosol)

10. UTP:ammonia ligase(ADP-forming), EC 6.3.4.2
   NH3 + ATP + UTP => 2 H+ + ADP + Phosphate + CTP  (cytosol)
   Genes: NC_017080_1_3270546_3272201

11. CTP phosphohydrolase, EC 3.6.1.15
   H2O + CTP => H+ + Phosphate + CDP  (cytosol)

12. CDP phosphohydrolase, EC 3.6.1.6
   H2O + CDP => 2 H+ + Phosphate + CMP  (cytosol)

13. UTP:L-glutamine amido-ligase (ADP-forming), EC 6.3.4.2
   H2O + ATP + L-Glutamine + UTP => 2 H+ + ADP + Phosphate + L-Glutamate + CTP  (cytosol)
   Genes: NC_017080_1_3270546_3272201

14. Thiamin diphosphate phosphohydrolase, EC 3.6.1.15
   H2O + TPP => 2 H+ + Phosphate + Thiamine phosphate  (cytosol)

15. ITP phosphohydrolase, EC 3.6.1.15
   H2O + ITP => H+ + Phosphate + IDP  (cytosol)

16. IDP phosphohydrolase, EC 3.6.1.6
   H2O + IDP => 2 H+ + Phosphate + IMP  (cytosol)

17. Inosine 5'-monophosphate phosphohydrolase, EC 3.1.3.5
   H2O + IMP => Phosphate + Inosine  (cytosol)

18. 2'-Deoxyadenosine 5'-monophosphate phosphohydrolase, EC 3.1.3.5
   H2O + dAMP => Phosphate + Deoxyadenosine  (cytosol)

19. 2'-Deoxyuridine 5'-monophosphate phosphohydrolase, EC 3.1.3.5
   H2O + dUMP => Phosphate + Deoxyuridine  (cytosol)

20. NTP phosphohydrolase, EC 3.6.1.15
   H2O + NTP => H+ + Phosphate + NDP  (cytosol)

21. Nicotinamide ribonucleotide phosphohydrolase, EC 3.1.3.5
   H2O + Nicotinamide ribonucleotide => Phosphate + N-Ribosylnicotinamide  (cytosol)

22. dUTP nucleotidohydrolase, EC 3.6.1.15
   H2O + dUTP => H+ + Phosphate + dUDP  (cytosol)

23. Xanthosine 5'-phosphate phosphohydrolase, EC 3.1.3.5
   H2O + XMP => Phosphate + Xanthosine  (cytosol)

24. Nicotinate D-ribonucleotide phosphohydrolase, EC 3.1.3.5
   H2O + Nicotinate ribonucleotide => Phosphate + Nicotinate D-ribonucleoside  (cytosol)

25. 5'-ribonucleotide phosphohydrolase, EC 3.1.3.5
   H2O + 5'-Ribonucleotide => H+ + Phosphate + Ribonucleoside  (cytosol)

26. 5'-nucleotidase (dIMP), EC 3.1.3.5
   H2O + dIMP => Phosphate + Deoxyinosine  (cytosol)

27. nucleoside-triphosphatase (dITP), EC 3.6.1.15
   H2O + dITP => H+ + Phosphate + dIDP  (cytosol)

28. nucleoside-triphosphatase (XTP), EC 3.6.1.15
   H2O + XTP => H+ + Phosphate + XDP  (cytosol)

29. nucleoside triphosphate phosphohydrolase, EC 3.6.1.15
   H2O + dGTP => H+ + Phosphate + dGDP  (cytosol)

30. NDPase, EC 3.6.1.6
   H2O + dGDP => 2 H+ + Phosphate + dGMP  (cytosol)

31. 2'-Deoxyguanosine 5'-monophosphate phosphohydrolase, EC 3.1.3.5
   H2O + dGMP => Phosphate + Deoxyguanosine  (cytosol)

32. nucleoside triphosphate phosphohydrolase, EC 3.6.1.15
   H2O + dATP => H+ + Phosphate + dADP  (cytosol)

33. nucleoside triphosphate phosphohydrolase, EC 3.6.1.15
   H2O + dCTP => H+ + Phosphate + dCDP  (cytosol)

34. dCDP nucleotidohydrolase, EC 3.6.1.6
   H2O + dCDP => 2 H+ + Phosphate + dCMP  (cytosol)

35. 2'-Deoxycytidine 5'-monophosphate phosphohydrolase, EC 3.1.3.5
   H2O + dCMP => Phosphate + Deoxycytidine  (cytosol)

36. NUCLEOSIDE-TRIPHOSPHATASE-RXN, EC 3.6.1.15
   H2O + TTP => H+ + Phosphate + dTDP  (cytosol)

37. dTDP phosphohydrolase, EC 3.6.1.6
   H2O + dTDP => 2 H+ + Phosphate + dTMP  (cytosol)

38. Thymidylate 5'-phosphohydrolase, EC 3.1.3.5
   H2O + dTMP => Phosphate + Thymidine  (cytosol)

Genes: NC_017080_1_216319_217866, NC_017080_1_2299585_2300325, NC_017080_1_3270546_3272201

Subsystem: UTP and CTP dephosphorylation I